One subsystem of GCA_036503815.1 (dienerlab/2026_strain_course), a genome-scale metabolic model of an organism or community that the file does not name: 41 reactions and 4 genes.

1. ATP:D-fructose 6-phosphotransferase, EC 2.7.1.1, 2.7.1.2
   ATP + D-Fructose => H+ + ADP + D-fructose-6-phosphate  (cytosol)
   Genes: AP027764_1_1418 or AP027764_1_1444

2. ITP:D-fructose 6-phosphotransferase, EC 2.7.1.1, 2.7.1.2
   D-Fructose + ITP => H+ + IDP + D-fructose-6-phosphate  (cytosol)
   Genes: AP027764_1_1418

3. dATP:D-fructose 6-phosphotransferase, EC 2.7.1.1, 2.7.1.2
   D-Fructose + dATP => H+ + D-fructose-6-phosphate + dADP  (cytosol)
   Genes: AP027764_1_1418

4. ATP:D-mannose 6-phosphotransferase, EC 2.7.1.1, 2.7.1.2
   ATP + D-Mannose => H+ + ADP + D-mannose-6-phosphate  (cytosol)
   Genes: AP027764_1_1418

5. ITP:D-mannose 6-phosphotransferase, EC 2.7.1.1, 2.7.1.2
   ITP + D-Mannose => H+ + IDP + D-mannose-6-phosphate  (cytosol)
   Genes: AP027764_1_1418

6. dATP:D-mannose 6-phosphotransferase, EC 2.7.1.1, 2.7.1.2
   dATP + D-Mannose => H+ + D-mannose-6-phosphate + dADP  (cytosol)
   Genes: AP027764_1_1418

7. ATP:D-glucosamine 6-phosphotransferase, EC 2.7.1.1, 2.7.1.2
   ATP + GLUM => H+ + ADP + D-Glucosamine phosphate  (cytosol)
   Genes: AP027764_1_1418

8. ITP:D-glucosamine 6-phosphotransferase, EC 2.7.1.1, 2.7.1.2
   ITP + GLUM => H+ + IDP + D-Glucosamine phosphate  (cytosol)
   Genes: AP027764_1_1418

9. dATP:D-glucosamine 6-phosphotransferase, EC 2.7.1.1, 2.7.1.2
   dATP + GLUM => H+ + D-Glucosamine phosphate + dADP  (cytosol)
   Genes: AP027764_1_1418

10. alpha,alpha-Trehalose:orthophosphate beta-D-glucosyltransferase, EC 2.4.1.64
   Phosphate + TRHL => D-Glucose + beta-D-Glucose 1-phosphate  (cytosol)
   Genes: AP027764_1_2526

11. ATP:D-glucose 6-phosphotransferase, EC 2.7.1.1, 2.7.1.2
   D-Glucose + ATP => H+ + ADP + D-glucose-6-phosphate  (cytosol)
   Genes: AP027764_1_1418

12. ITP:D-glucose 6-phosphotransferase, EC 2.7.1.1, 2.7.1.2
   D-Glucose + ITP => H+ + D-glucose-6-phosphate + IDP  (cytosol)
   Genes: AP027764_1_1418

13. dATP:D-glucose 6-phosphotransferase, EC 2.7.1.1, 2.7.1.2
   D-Glucose + dATP => H+ + D-glucose-6-phosphate + dADP  (cytosol)
   Genes: AP027764_1_1418

14. beta-D-Glucose 1-phosphate 1,6-phosphomutase, EC 5.4.2.6
   beta-D-Glucose 1-phosphate <=> beta-D-Glucose 6-phosphate  (cytosol)
   Genes: AP027764_1_2525

15. ATP:D-hexose 6-phosphotransferase, EC 2.7.1.1, 2.7.1.2
   ATP + D-Hexose => ADP + D-Hexose 6-phosphate  (cytosol)
   Genes: AP027764_1_1418

16. ITP:D-hexose 6-phosphotransferase, EC 2.7.1.1, 2.7.1.2
   ITP + D-Hexose => IDP + D-Hexose 6-phosphate  (cytosol)
   Genes: AP027764_1_1418

17. dATP:D-hexose 6-phosphotransferase, EC 2.7.1.1, 2.7.1.2
   dATP + D-Hexose => dADP + D-Hexose 6-phosphate  (cytosol)
   Genes: AP027764_1_1418

18. ATP:D-hexose 6-phosphotransferase, EC 2.7.1.1, 2.7.1.2
   ATP + Sorbitol => H+ + ADP + Sorbitol 6-phosphate  (cytosol)
   Genes: AP027764_1_1418

19. ITP:D-hexose 6-phosphotransferase, EC 2.7.1.1, 2.7.1.2
   ITP + Sorbitol => H+ + IDP + Sorbitol 6-phosphate  (cytosol)
   Genes: AP027764_1_1418

20. dATP:D-hexose 6-phosphotransferase, EC 2.7.1.1, 2.7.1.2
   Sorbitol + dATP => H+ + dADP + Sorbitol 6-phosphate  (cytosol)
   Genes: AP027764_1_1418

21. ATP:D-fructose 6-phosphotransferase, EC 2.7.1.1, 2.7.1.2
   ATP + D-Fructose => H+ + ADP + 6-O-phosphonato-beta-D-fructofuranose  (cytosol)
   Genes: AP027764_1_1418 or AP027764_1_1444

22. ITP:D-fructose 6-phosphotransferase, EC 2.7.1.1, 2.7.1.2
   D-Fructose + ITP => H+ + IDP + 6-O-phosphonato-beta-D-fructofuranose  (cytosol)
   Genes: AP027764_1_1418

23. dATP:D-fructose 6-phosphotransferase, EC 2.7.1.1, 2.7.1.2
   D-Fructose + dATP => H+ + dADP + 6-O-phosphonato-beta-D-fructofuranose  (cytosol)
   Genes: AP027764_1_1418

24. ATP:D-mannose 6-phosphotransferase, EC 2.7.1.1, 2.7.1.2
   ATP + ALPHA-D-MANNOSE => H+ + ADP + D-mannose-6-phosphate  (cytosol)
   Genes: AP027764_1_1418

25. ATP:D-mannose 6-phosphotransferase, EC 2.7.1.1, 2.7.1.2
   ATP + beta-D-Mannose => H+ + ADP + D-mannose-6-phosphate  (cytosol)
   Genes: AP027764_1_1418

26. ITP:D-mannose 6-phosphotransferase, EC 2.7.1.1, 2.7.1.2
   ITP + ALPHA-D-MANNOSE => H+ + IDP + D-mannose-6-phosphate  (cytosol)
   Genes: AP027764_1_1418

27. ITP:D-mannose 6-phosphotransferase, EC 2.7.1.1, 2.7.1.2
   ITP + beta-D-Mannose => H+ + IDP + D-mannose-6-phosphate  (cytosol)
   Genes: AP027764_1_1418

28. dATP:D-mannose 6-phosphotransferase, EC 2.7.1.1, 2.7.1.2
   dATP + ALPHA-D-MANNOSE => H+ + D-mannose-6-phosphate + dADP  (cytosol)
   Genes: AP027764_1_1418

29. dATP:D-mannose 6-phosphotransferase, EC 2.7.1.1, 2.7.1.2
   dATP + beta-D-Mannose => H+ + D-mannose-6-phosphate + dADP  (cytosol)
   Genes: AP027764_1_1418

30. ATP:D-glucosamine 6-phosphotransferase, EC 2.7.1.1, 2.7.1.2
   ATP + beta-D-Glucosamine => H+ + ADP + D-Glucosamine phosphate  (cytosol)
   Genes: AP027764_1_1418

31. ITP:D-glucosamine 6-phosphotransferase, EC 2.7.1.1, 2.7.1.2
   ITP + beta-D-Glucosamine => H+ + IDP + D-Glucosamine phosphate  (cytosol)
   Genes: AP027764_1_1418

32. dATP:D-glucosamine 6-phosphotransferase, EC 2.7.1.1, 2.7.1.2
   dATP + beta-D-Glucosamine => H+ + D-Glucosamine phosphate + dADP  (cytosol)
   Genes: AP027764_1_1418

33. alpha,alpha-Trehalose:orthophosphate beta-D-glucosyltransferase, EC 2.4.1.64
   Phosphate + TRHL => beta-D-Glucose + beta-D-Glucose 1-phosphate  (cytosol)
   Genes: AP027764_1_2526

34. ATP:beta-D-glucose 6-phosphotransferase, EC 2.7.1.1, 2.7.1.2
   beta-D-Glucose + ATP => H+ + ADP + beta-D-Glucose 6-phosphate  (cytosol)
   Genes: AP027764_1_1418

35. ITP:D-glucose 6-phosphotransferase, EC 2.7.1.1, 2.7.1.2
   beta-D-Glucose + ITP => H+ + IDP + beta-D-Glucose 6-phosphate  (cytosol)
   Genes: AP027764_1_1418

36. dATP:D-glucose 6-phosphotransferase, EC 2.7.1.1, 2.7.1.2
   beta-D-Glucose + dATP => H+ + dADP + beta-D-Glucose 6-phosphate  (cytosol)
   Genes: AP027764_1_1418

37. alpha,alpha-Trehalose:orthophosphate beta-D-glucosyltransferase, EC 2.4.1.64
   Phosphate + TRHL => beta-D-Glucose 1-phosphate + ALPHA-D-GLUCOSE  (cytosol)
   Genes: AP027764_1_2526

38. ITP:D-glucose 6-phosphotransferase, EC 2.7.1.1, 2.7.1.2
   ITP + ALPHA-D-GLUCOSE => H+ + IDP + 6-O-phosphonato-alpha-D-glucopyranose  (cytosol)
   Genes: AP027764_1_1418

39. dATP:D-glucose 6-phosphotransferase, EC 2.7.1.1, 2.7.1.2
   dATP + ALPHA-D-GLUCOSE => H+ + dADP + 6-O-phosphonato-alpha-D-glucopyranose  (cytosol)
   Genes: AP027764_1_1418

40. ATP:alpha-D-glucose 6-phosphotransferase, EC 2.7.1.1, 2.7.1.2
   ATP + ALPHA-D-GLUCOSE => H+ + ADP + 6-O-phosphonato-alpha-D-glucopyranose  (cytosol)
   Genes: AP027764_1_1418

41. ATP:D-fructose 6-phosphotransferase, EC 2.7.1.1, 2.7.1.2
   ATP + FRUCTOSE => H+ + ADP + 6-O-phosphonato-beta-D-fructofuranose  (cytosol)
   Genes: AP027764_1_1418 or AP027764_1_1444

Genes: AP027764_1_1418, AP027764_1_1444, AP027764_1_2526, AP027764_1_2525

Subsystem: trehalose degradation IV